# Biosynthesis of secondary metabolites - Planococcus halotolerans (part 1 of 2)
KEGG pathway play01110
Organism: Planococcus halotolerans (Prokaryotes > Bacteria > Bacilli > Planococcus)
The steps and any description are KEGG's general ones. This genome's genes are matched to them by orthology.
Only part of this genome's gene assignments is listed here.
Class: Pathway map

Valine/isoleucine biosynthesis, pyruvate => valine / 2-oxobutanoate => isoleucine (module M00019, complete in this genome)
1. Pyruvate <=> (S)-2-Acetolactate. (S)-2-Acetolactate + CO2 <=> 2 Pyruvate (R00226, EC 2.2.1.6). Catalysed by acetolactate synthase I/II/III large subunit: ilvB (DNR44_003055); acetolactate synthase I/III small subunit: ilvN (DNR44_003050).
2. (S)-2-Acetolactate <=> 3-Hydroxy-3-methyl-2-oxobutanoic acid (R05071, EC 1.1.1.86). Catalysed by ketol-acid reductoisomerase: ilvC (DNR44_003045).
3. 3-Hydroxy-3-methyl-2-oxobutanoic acid <=> (R)-2,3-Dihydroxy-3-methylbutanoate. (R)-2,3-Dihydroxy-3-methylbutanoate + NADP+ <=> 3-Hydroxy-3-methyl-2-oxobutanoic acid + NADPH + H+ (R04440, EC 1.1.1.86). Catalysed by ketol-acid reductoisomerase: ilvC.
- Alternative to steps 2-3: (S)-2-Acetolactate => (R)-2,3-Dihydroxy-3-methylbutanoate. (R)-2,3-Dihydroxy-3-methylbutanoate + NADP+ <=> (S)-2-Acetolactate + NADPH + H+ (R04439, EC 1.1.1.86). Catalysed by ketol-acid reductoisomerase: ilvC.
4. (R)-2,3-Dihydroxy-3-methylbutanoate <=> 3-Methyl-2-oxobutanoic acid. (R)-2,3-Dihydroxy-3-methylbutanoate <=> 3-Methyl-2-oxobutanoic acid + H2O (R04441, EC 4.2.1.9). Catalysed by dihydroxy-acid dehydratase: ilvD (DNR44_016910).
5. 3-Methyl-2-oxobutanoic acid <=> L-Valine. L-Valine + 2-Oxoglutarate <=> 3-Methyl-2-oxobutanoic acid + L-Glutamate (R01214, EC 2.6.1.42). Catalysed by branched-chain amino acid aminotransferase: ilvE (DNR44_003060).
6. New starting compound: 2-Oxobutanoate <=> (S)-2-Aceto-2-hydroxybutanoate. Pyruvate + 2-Oxobutanoate <=> (S)-2-Aceto-2-hydroxybutanoate + CO2 (R08648, EC 2.2.1.6). Catalysed by acetolactate synthase I/II/III large subunit: ilvB; acetolactate synthase I/III small subunit: ilvN.
7. (S)-2-Aceto-2-hydroxybutanoate <=> (R)-3-Hydroxy-3-methyl-2-oxopentanoate (R05069, EC 1.1.1.86). Catalysed by ketol-acid reductoisomerase: ilvC.
8. (R)-3-Hydroxy-3-methyl-2-oxopentanoate <=> (R)-2,3-Dihydroxy-3-methylpentanoate. (R)-2,3-Dihydroxy-3-methylpentanoate + NADP+ <=> (R)-3-Hydroxy-3-methyl-2-oxopentanoate + NADPH + H+ (R05068, EC 1.1.1.86). Catalysed by ketol-acid reductoisomerase: ilvC.
9. (R)-2,3-Dihydroxy-3-methylpentanoate <=> (S)-3-Methyl-2-oxopentanoic acid. (R)-2,3-Dihydroxy-3-methylpentanoate <=> (S)-3-Methyl-2-oxopentanoic acid + H2O (R05070, EC 4.2.1.9). Catalysed by dihydroxy-acid dehydratase: ilvD.
10. (S)-3-Methyl-2-oxopentanoic acid <=> L-Isoleucine. L-Isoleucine + 2-Oxoglutarate <=> (S)-3-Methyl-2-oxopentanoic acid + L-Glutamate (R02199, EC 2.6.1.42). Catalysed by branched-chain amino acid aminotransferase: ilvE.

Histidine biosynthesis, PRPP => histidine (module M00026, complete in this genome)
1. 5-Phospho-alpha-D-ribose 1-diphosphate <=> 1-(5-Phospho-D-ribosyl)-ATP. 1-(5-Phospho-D-ribosyl)-ATP + Diphosphate <=> ATP + 5-Phospho-alpha-D-ribose 1-diphosphate (R01071, EC 2.4.2.17). Catalysed by ATP phosphoribosyltransferase: DNR44_015180; ATP phosphoribosyltransferase regulatory subunit: DNR44_015185.
2. 1-(5-Phospho-D-ribosyl)-ATP <=> Phosphoribosyl-AMP. 1-(5-Phospho-D-ribosyl)-ATP + H2O <=> Phosphoribosyl-AMP + Diphosphate (R04035, EC 3.6.1.31). Catalysed by phosphoribosyl-AMP cyclohydrolase / phosphoribosyl-ATP pyrophosphohydrolase: DNR44_015150.
3. Phosphoribosyl-AMP <=> 5-(5-Phospho-D-ribosylaminoformimino)-1-(5-phosphoribosyl)-imidazole-4-carboxamide. Phosphoribosyl-AMP + H2O <=> 5-(5-Phospho-D-ribosylaminoformimino)-1-(5-phosphoribosyl)-imidazole-4-carboxamide (R04037, EC 3.5.4.19). Catalysed by phosphoribosyl-AMP cyclohydrolase / phosphoribosyl-ATP pyrophosphohydrolase: DNR44_015150.
4. 5-(5-Phospho-D-ribosylaminoformimino)-1-(5-phosphoribosyl)-imidazole-4-carboxamide <=> N-(5'-Phospho-D-1'-ribulosylformimino)-5-amino-1-(5''-phospho-D-ribosyl)-4-imidazolecarboxamide (R04640, EC 5.3.1.16). Catalysed by phosphoribosylformimino-5-aminoimidazole carboxamide ribotide isomerase: hisA (DNR44_015160).
5. N-(5'-Phospho-D-1'-ribulosylformimino)-5-amino-1-(5''-phospho-D-ribosyl)-4-imidazolecarboxamide <=> D-erythro-1-(Imidazol-4-yl)glycerol 3-phosphate. N-(5'-Phospho-D-1'-ribulosylformimino)-5-amino-1-(5''-phospho-D-ribosyl)-4-imidazolecarboxamide + L-Glutamine <=> D-erythro-1-(Imidazol-4-yl)glycerol 3-phosphate + 1-(5'-Phosphoribosyl)-5-amino-4-imidazolecarboxamide + L-Glutamate (R04558, EC 4.3.2.10). Catalysed by imidazole glycerol-phosphate synthase subunit HisF: hisF (DNR44_015155); imidazole glycerol-phosphate synthase subunit HisH: hisH (DNR44_015165).
6. D-erythro-1-(Imidazol-4-yl)glycerol 3-phosphate <=> 3-(Imidazol-4-yl)-2-oxopropyl phosphate. D-erythro-1-(Imidazol-4-yl)glycerol 3-phosphate <=> 3-(Imidazol-4-yl)-2-oxopropyl phosphate + H2O (R03457, EC 4.2.1.19). Catalysed by imidazoleglycerol-phosphate dehydratase: hisB (DNR44_015170).
7. 3-(Imidazol-4-yl)-2-oxopropyl phosphate <=> L-Histidinol phosphate. L-Histidinol phosphate + 2-Oxoglutarate <=> 3-(Imidazol-4-yl)-2-oxopropyl phosphate + L-Glutamate (R03243, EC 2.6.1.9). Catalysed by histidinol-phosphate aminotransferase: DNR44_002090.
8. L-Histidinol phosphate <=> L-Histidinol. L-Histidinol phosphate + H2O <=> L-Histidinol + Orthophosphate (R03013, EC 3.1.3.15). Catalysed by histidinol-phosphatase (PHP family): hisJ (DNR44_014235).
9. L-Histidinol <=> L-Histidinal. L-Histidinol + NAD+ <=> L-Histidinal + NADH + H+ (R03012, EC 1.1.1.23). Catalysed by histidinol dehydrogenase: hisD (DNR44_015175).
10. L-Histidinal <=> L-Histidine. L-Histidinal + H2O + NAD+ <=> L-Histidine + NADH + H+ (R01163, EC 1.1.1.23). Catalysed by histidinol dehydrogenase: hisD.

Riboflavin biosynthesis, plants and bacteria, GTP => riboflavin/FMN/FAD (module M00125, complete in this genome)
1. GTP <=> 2,5-Diamino-6-(5-phospho-D-ribosylamino)pyrimidin-4(3H)-one. GTP + 4 H2O <=> Formate + 2,5-Diamino-6-(5-phospho-D-ribosylamino)pyrimidin-4(3H)-one + 2 Orthophosphate (R00425, EC 3.5.4.25). Catalysed by GTP cyclohydrolase II: ribA (DNR44_002055); 3,4-dihydroxy 2-butanone 4-phosphate synthase / GTP cyclohydrolase II: ribB (DNR44_006700).
2. 2,5-Diamino-6-(5-phospho-D-ribosylamino)pyrimidin-4(3H)-one <=> 5-Amino-6-(5'-phosphoribosylamino)uracil. 2,5-Diamino-6-(5-phospho-D-ribosylamino)pyrimidin-4(3H)-one + H2O <=> 5-Amino-6-(5'-phosphoribosylamino)uracil + Ammonia (R03459, EC 3.5.4.26). Catalysed by diaminohydroxyphosphoribosylaminopyrimidine deaminase / 5-amino-6-(5-phosphoribosylamino)uracil reductase: ribD (DNR44_002060).
3. 5-Amino-6-(5'-phosphoribosylamino)uracil <=> 5-Amino-6-(5'-phospho-D-ribitylamino)uracil. 5-Amino-6-(5'-phospho-D-ribitylamino)uracil + NADP+ <=> 5-Amino-6-(5'-phosphoribosylamino)uracil + NADPH + H+ (R03458, EC 1.1.1.193). Catalysed by diaminohydroxyphosphoribosylaminopyrimidine deaminase / 5-amino-6-(5-phosphoribosylamino)uracil reductase: ribD.
4. 5-Amino-6-(5'-phospho-D-ribitylamino)uracil <=> 5-Amino-6-(1-D-ribitylamino)uracil. 5-Amino-6-(5'-phospho-D-ribitylamino)uracil + H2O <=> 5-Amino-6-(1-D-ribitylamino)uracil + Orthophosphate (R07280, EC 3.1.3.104). Catalysed by 5-amino-6-(5-phospho-D-ribitylamino)uracil phosphatase: DNR44_009050.
5. New starting compound: D-Ribulose 5-phosphate <=> L-3,4-Dihydroxybutan-2-one 4-phosphate. D-Ribulose 5-phosphate <=> L-3,4-Dihydroxybutan-2-one 4-phosphate + Formate (R07281, EC 4.1.99.12). Catalysed by 3,4-dihydroxy 2-butanone 4-phosphate synthase: ribB.
6. 5-Amino-6-(1-D-ribitylamino)uracil + L-3,4-Dihydroxybutan-2-one 4-phosphate <=> 6,7-Dimethyl-8-(D-ribityl)lumazine. 5-Amino-6-(1-D-ribitylamino)uracil + L-3,4-Dihydroxybutan-2-one 4-phosphate <=> 6,7-Dimethyl-8-(D-ribityl)lumazine + 2 H2O + Orthophosphate (R04457, EC 2.5.1.78). Catalysed by 6,7-dimethyl-8-ribityllumazine synthase: DNR44_006705.
7. 6,7-Dimethyl-8-(D-ribityl)lumazine <=> Riboflavin. 2 6,7-Dimethyl-8-(D-ribityl)lumazine <=> Riboflavin + 5-Amino-6-(1-D-ribitylamino)uracil (R00066, EC 2.5.1.9). Catalysed by riboflavin synthase: ribE (DNR44_006695).
8. Riboflavin <=> FMN. ATP + Riboflavin <=> ADP + FMN (R00549, EC 2.7.1.26). Catalysed by riboflavin kinase / FMN adenylyltransferase: ribF (DNR44_010625).
9. FMN <=> FAD. ATP + FMN <=> Diphosphate + FAD (R00161, EC 2.7.7.2). Catalysed by riboflavin kinase / FMN adenylyltransferase: ribF.

Menaquinone biosynthesis, chorismate (+ polyprenyl-PP) => menaquinol (module M00116, complete in this genome)
1. Chorismate <=> Isochorismate (R01717, EC 5.4.4.2). Catalysed by menaquinone-specific isochorismate synthase: DNR44_014560.
2. Isochorismate <=> 2-Succinyl-5-enolpyruvyl-6-hydroxy-3-cyclohexene-1-carboxylate. Isochorismate + 2-Oxoglutarate <=> 2-Succinyl-5-enolpyruvyl-6-hydroxy-3-cyclohexene-1-carboxylate + CO2 (R08165, EC 2.2.1.9). Catalysed by 2-succinyl-5-enolpyruvyl-6-hydroxy-3-cyclohexene-1-carboxylate synthase: menD (DNR44_014555).
3. 2-Succinyl-5-enolpyruvyl-6-hydroxy-3-cyclohexene-1-carboxylate <=> (1R,6R)-6-Hydroxy-2-succinylcyclohexa-2,4-diene-1-carboxylate. 2-Succinyl-5-enolpyruvyl-6-hydroxy-3-cyclohexene-1-carboxylate <=> (1R,6R)-6-Hydroxy-2-succinylcyclohexa-2,4-diene-1-carboxylate + Pyruvate (R08166, EC 4.2.99.20). Catalysed by 2-succinyl-6-hydroxy-2,4-cyclohexadiene-1-carboxylate synthase: menH (DNR44_014550).
4. (1R,6R)-6-Hydroxy-2-succinylcyclohexa-2,4-diene-1-carboxylate <=> 2-Succinylbenzoate. 2-Succinylbenzoate + H2O <=> (1R,6R)-6-Hydroxy-2-succinylcyclohexa-2,4-diene-1-carboxylate (R04031, EC 4.2.1.113). Catalysed by o-succinylbenzoate synthase: menC (DNR44_014530).
5. 2-Succinylbenzoate <=> 2-Succinylbenzoyl-CoA. ATP + 2-Succinylbenzoate + CoA <=> AMP + Diphosphate + 2-Succinylbenzoyl-CoA (R04030, EC 6.2.1.26). Catalysed by o-succinylbenzoate---CoA ligase: menE (DNR44_014535).
6. 2-Succinylbenzoyl-CoA <=> 1,4-Dihydroxy-2-naphthoyl-CoA. 2-Succinylbenzoyl-CoA <=> 1,4-Dihydroxy-2-naphthoyl-CoA + H2O (R07263, EC 4.1.3.36). Catalysed by naphthoate synthase: menB (DNR44_014545).
7. 1,4-Dihydroxy-2-naphthoyl-CoA <=> 1,4-Dihydroxy-2-naphthoate. 1,4-Dihydroxy-2-naphthoyl-CoA + H2O <=> 1,4-Dihydroxy-2-naphthoate + CoA (R07262, EC 3.1.2.28). Catalysed by 1,4-dihydroxy-2-naphthoyl-CoA hydrolase: DNR44_001990.
8. 1,4-Dihydroxy-2-naphthoate + all-trans-Polyprenyl diphosphate <=> Demethylmenaquinol. all-trans-Polyprenyl diphosphate + 1,4-Dihydroxy-2-naphthoate <=> Demethylmenaquinol + Diphosphate + CO2 (R10757, EC 2.5.1.74). Catalysed by 1,4-dihydroxy-2-naphthoate polyprenyltransferase: DNR44_014565.
9. Demethylmenaquinol <=> Menaquinol. Demethylmenaquinol + S-Adenosyl-L-methionine <=> Menaquinol + S-Adenosyl-L-homocysteine (R09736, EC 2.1.1.163). Catalysed by demethylmenaquinone methyltransferase / 2-methoxy-6-polyprenyl-1,4-benzoquinol methylase: DNR44_011100.

C5 isoprenoid biosynthesis, non-mevalonate pathway (module M00096, complete in this genome)
1. D-Glyceraldehyde 3-phosphate + Pyruvate <=> 1-Deoxy-D-xylulose 5-phosphate. Pyruvate + D-Glyceraldehyde 3-phosphate <=> 1-Deoxy-D-xylulose 5-phosphate + CO2 (R05636, EC 2.2.1.7). Catalysed by 1-deoxy-D-xylulose-5-phosphate synthase: DNR44_012775.
2. 1-Deoxy-D-xylulose 5-phosphate <=> 2-C-Methyl-D-erythritol 4-phosphate. 2-C-Methyl-D-erythritol 4-phosphate + NADP+ <=> 1-Deoxy-D-xylulose 5-phosphate + NADPH + H+ (R05688, EC 1.1.1.267). Catalysed by 1-deoxy-D-xylulose-5-phosphate reductoisomerase: DNR44_010565.
3. 2-C-Methyl-D-erythritol 4-phosphate <=> 4-(Cytidine 5'-diphospho)-2-C-methyl-D-erythritol. 2-C-Methyl-D-erythritol 4-phosphate + CTP <=> 4-(Cytidine 5'-diphospho)-2-C-methyl-D-erythritol + Diphosphate (R05633, EC 2.7.7.60). Catalysed by 2-C-methyl-D-erythritol 4-phosphate cytidylyltransferase: ispD (DNR44_003175).
4. 4-(Cytidine 5'-diphospho)-2-C-methyl-D-erythritol <=> 2-Phospho-4-(cytidine 5'-diphospho)-2-C-methyl-D-erythritol. 4-(Cytidine 5'-diphospho)-2-C-methyl-D-erythritol + ATP <=> 2-Phospho-4-(cytidine 5'-diphospho)-2-C-methyl-D-erythritol + ADP (R05634, EC 2.7.1.148). Catalysed by 4-diphosphocytidyl-2-C-methyl-D-erythritol kinase: DNR44_003440.
5. 2-Phospho-4-(cytidine 5'-diphospho)-2-C-methyl-D-erythritol <=> 2-C-Methyl-D-erythritol 2,4-cyclodiphosphate. 2-Phospho-4-(cytidine 5'-diphospho)-2-C-methyl-D-erythritol <=> 2-C-Methyl-D-erythritol 2,4-cyclodiphosphate + CMP (R05637, EC 4.6.1.12). Catalysed by 2-C-methyl-D-erythritol 2,4-cyclodiphosphate synthase: DNR44_003170.
6. 2-C-Methyl-D-erythritol 2,4-cyclodiphosphate <=> 1-Hydroxy-2-methyl-2-butenyl 4-diphosphate. 2-C-Methyl-D-erythritol 2,4-cyclodiphosphate + 2 Reduced ferredoxin <=> 1-Hydroxy-2-methyl-2-butenyl 4-diphosphate + H2O + 2 Oxidized ferredoxin (R08689, EC 1.17.7.1). Catalysed by (E)-4-hydroxy-3-methylbut-2-enyl-diphosphate synthase: ispG (DNR44_012990). Alternatively: 1-Hydroxy-2-methyl-2-butenyl 4-diphosphate + H2O + Oxidized flavodoxin <=> 2-C-Methyl-D-erythritol 2,4-cyclodiphosphate + Reduced flavodoxin (R10859, EC 1.17.7.3). Catalysed by (E)-4-hydroxy-3-methylbut-2-enyl-diphosphate synthase: ispG.
7. 1-Hydroxy-2-methyl-2-butenyl 4-diphosphate <=> Isopentenyl diphosphate. 1-Hydroxy-2-methyl-2-butenyl 4-diphosphate + 2 Reduced ferredoxin + 2 H+ <=> Isopentenyl diphosphate + 2 Oxidized ferredoxin + H2O (R05884, EC 1.17.7.4). Catalysed by 4-hydroxy-3-methylbut-2-en-1-yl diphosphate reductase: DNR44_013025.
8. Isopentenyl diphosphate <=> Dimethylallyl diphosphate (R01123, EC 5.3.3.2). Catalysed by isopentenyl-diphosphate Delta-isomerase: DNR44_011055.

Shikimate pathway, phosphoenolpyruvate + erythrose-4P => chorismate (module M00022, complete in this genome)
1. Phosphoenolpyruvate + D-Erythrose 4-phosphate <=> 2-Dehydro-3-deoxy-D-arabino-heptonate 7-phosphate. Phosphoenolpyruvate + D-Erythrose 4-phosphate + H2O <=> 2-Dehydro-3-deoxy-D-arabino-heptonate 7-phosphate + Orthophosphate (R01826, EC 2.5.1.54). Catalysed by 3-deoxy-7-phosphoheptulonate synthase / chorismate mutase: aroF (DNR44_014305).
2. 2-Dehydro-3-deoxy-D-arabino-heptonate 7-phosphate <=> 3-Dehydroquinate. 2-Dehydro-3-deoxy-D-arabino-heptonate 7-phosphate <=> 3-Dehydroquinate + Orthophosphate (R03083, EC 4.2.3.4). Catalysed by 3-dehydroquinate synthase: DNR44_011120.
3. 3-Dehydroquinate <=> 3-Dehydroshikimate. 3-Dehydroquinate <=> 3-Dehydroshikimate + H2O (R03084, EC 4.2.1.10). Catalysed by 3-dehydroquinate dehydratase II: aroQ (DNR44_012830).
4. 3-Dehydroshikimate <=> Shikimate. Shikimate + NADP+ <=> 3-Dehydroshikimate + NADPH + H+ (R02413, EC 1.1.1.25). Catalysed by shikimate dehydrogenase: aroE (DNR44_013230).
5. Shikimate <=> Shikimate 3-phosphate. ATP + Shikimate <=> ADP + Shikimate 3-phosphate (R02412, EC 2.7.1.71). Catalysed by shikimate kinase: DNR44_012865.
6. Shikimate 3-phosphate <=> 5-O-(1-Carboxyvinyl)-3-phosphoshikimate. Phosphoenolpyruvate + Shikimate 3-phosphate <=> Orthophosphate + 5-O-(1-Carboxyvinyl)-3-phosphoshikimate (R03460, EC 2.5.1.19). Catalysed by 3-phosphoshikimate 1-carboxyvinyltransferase: aroA (DNR44_011135).
7. 5-O-(1-Carboxyvinyl)-3-phosphoshikimate <=> Chorismate. 5-O-(1-Carboxyvinyl)-3-phosphoshikimate <=> Chorismate + Orthophosphate (R01714, EC 4.2.3.5). Catalysed by chorismate synthase: aroC (DNR44_011115).

Tryptophan biosynthesis, chorismate => tryptophan (module M00023, complete in this genome)
1. Chorismate <=> Anthranilate. Chorismate + Ammonia <=> Anthranilate + Pyruvate + H2O (R00985, EC 4.1.3.27). Catalysed by anthranilate synthase component I: trpE (DNR44_004705); anthranilate synthase component II: DNR44_004700. Alternatively: Chorismate + L-Glutamine <=> Anthranilate + Pyruvate + L-Glutamate (R00986, EC 4.1.3.27). Catalysed by anthranilate synthase component I: trpE; anthranilate synthase component II: DNR44_004700.
2. Anthranilate <=> N-(5-Phospho-D-ribosyl)anthranilate. N-(5-Phospho-D-ribosyl)anthranilate + Diphosphate <=> Anthranilate + 5-Phospho-alpha-D-ribose 1-diphosphate (R01073, EC 2.4.2.18). Catalysed by anthranilate phosphoribosyltransferase: trpD (DNR44_001080).
3. N-(5-Phospho-D-ribosyl)anthranilate <=> 1-(2-Carboxyphenylamino)-1-deoxy-D-ribulose 5-phosphate (R03509, EC 5.3.1.24). Catalysed by phosphoribosylanthranilate isomerase: trpB (DNR44_001070).
4. 1-(2-Carboxyphenylamino)-1-deoxy-D-ribulose 5-phosphate <=> Indoleglycerol phosphate. 1-(2-Carboxyphenylamino)-1-deoxy-D-ribulose 5-phosphate <=> Indoleglycerol phosphate + CO2 + H2O (R03508, EC 4.1.1.48). Catalysed by indole-3-glycerol phosphate synthase: trpC (DNR44_001075).
5. Indoleglycerol phosphate <=> L-Tryptophan. L-Serine + Indoleglycerol phosphate <=> L-Tryptophan + D-Glyceraldehyde 3-phosphate + H2O (R02722, EC 4.2.1.20). Catalysed by tryptophan synthase alpha chain: DNR44_001065; tryptophan synthase beta chain: trpB.

Glyoxylate cycle (module M00012, complete in this genome)
1. Acetyl-CoA + Oxaloacetate <=> Citrate. Citrate + CoA <=> Acetyl-CoA + H2O + Oxaloacetate (R00351, EC 2.3.3.1, 2.3.3.5). Catalysed by citrate synthase: DNR44_002770, citZ (DNR44_014095), citZ (DNR44_017275).
2. Citrate <=> cis-Aconitate. Citrate <=> cis-Aconitate + H2O (R01325, EC 4.2.1.3). Catalysed by aconitate hydratase: acnA (DNR44_012530).
3. cis-Aconitate <=> Isocitrate. Isocitrate <=> cis-Aconitate + H2O (R01900, EC 4.2.1.3). Catalysed by aconitate hydratase: acnA.
4. Isocitrate <=> Glyoxylate. Isocitrate <=> Succinate + Glyoxylate (R00479, EC 4.1.3.1). Catalysed by isocitrate/methylisocitrate lyase: aceA (DNR44_008800).
5. Acetyl-CoA + Glyoxylate <=> (S)-Malate. (S)-Malate + CoA <=> Acetyl-CoA + H2O + Glyoxylate (R00472, EC 2.3.3.9). Catalysed by malate synthase: aceB (DNR44_008795).
6. (S)-Malate <=> Oxaloacetate. (S)-Malate + NAD+ <=> Oxaloacetate + NADH + H+ (R00342, EC 1.1.1.37). Catalysed by malate dehydrogenase: mdh (DNR44_014085).

Threonine biosynthesis, aspartate => homoserine => threonine (module M00018, complete in this genome)
1. L-Aspartate <=> 4-Phospho-L-aspartate. ATP + L-Aspartate <=> ADP + 4-Phospho-L-aspartate (R00480, EC 2.7.2.4). Catalysed by aspartate kinase: DNR44_008215, DNR44_013855.
2. 4-Phospho-L-aspartate <=> L-Aspartate 4-semialdehyde. L-Aspartate 4-semialdehyde + Orthophosphate + NADP+ <=> 4-Phospho-L-aspartate + NADPH + H+ (R02291, EC 1.2.1.11). Catalysed by aspartate-semialdehyde dehydrogenase: DNR44_010645.
3. L-Aspartate 4-semialdehyde <=> L-Homoserine. L-Homoserine + NAD+ <=> L-Aspartate 4-semialdehyde + NADH + H+ (R01773, EC 1.1.1.3). Catalysed by homoserine dehydrogenase: DNR44_008220. Alternatively: L-Homoserine + NADP+ <=> L-Aspartate 4-semialdehyde + NADPH + H+ (R01775, EC 1.1.1.3). Catalysed by homoserine dehydrogenase: DNR44_008220.
4. L-Homoserine <=> O-Phospho-L-homoserine. ATP + L-Homoserine <=> ADP + O-Phospho-L-homoserine (R01771, EC 2.7.1.39). Catalysed by homoserine kinase: DNR44_008230.
5. O-Phospho-L-homoserine <=> L-Threonine. O-Phospho-L-homoserine + H2O <=> L-Threonine + Orthophosphate (R01466, EC 4.2.3.1). Catalysed by threonine synthase: DNR44_008225.

Pantothenate biosynthesis, valine/L-aspartate => pantothenate (module M00119, complete in this genome)
1. L-Valine <=> 3-Methyl-2-oxobutanoic acid. Reaction R01214 (ilvE), as in step 5 of module M00019.
2. 3-Methyl-2-oxobutanoic acid <=> 2-Dehydropantoate. 5,10-Methylenetetrahydrofolate + 3-Methyl-2-oxobutanoic acid + H2O <=> Tetrahydrofolate + 2-Dehydropantoate (R01226, EC 2.1.2.11). Catalysed by 3-methyl-2-oxobutanoate hydroxymethyltransferase: panB (DNR44_004370).
3. 2-Dehydropantoate <=> (R)-Pantoate. (R)-Pantoate + NADP+ <=> 2-Dehydropantoate + NADPH + H+ (R02472, EC 1.1.1.169). Catalysed by 2-dehydropantoate 2-reductase: DNR44_001740, DNR44_009765.
4. New starting compound: L-Aspartate <=> beta-Alanine. L-Aspartate <=> beta-Alanine + CO2 (R00489, EC 4.1.1.11). Catalysed by aspartate 1-decarboxylase: panD (DNR44_011220).
5. (R)-Pantoate + beta-Alanine <=> Pantothenate. ATP + (R)-Pantoate + beta-Alanine <=> AMP + Diphosphate + Pantothenate (R02473, EC 6.3.2.1). Catalysed by pantoate--beta-alanine ligase: DNR44_011215.

Leucine biosynthesis, 2-oxoisovalerate => 2-oxoisocaproate (module M00432, complete in this genome)
1. 3-Methyl-2-oxobutanoic acid + Acetyl-CoA <=> alpha-Isopropylmalate. alpha-Isopropylmalate + CoA <=> Acetyl-CoA + 3-Methyl-2-oxobutanoic acid + H2O (R01213, EC 2.3.3.13). Catalysed by 2-isopropylmalate synthase: DNR44_003040.
2. alpha-Isopropylmalate <=> (2R,3S)-3-Isopropylmalate. alpha-Isopropylmalate <=> 2-Isopropylmaleate + H2O (R03968, EC 4.2.1.33). Catalysed by 3-isopropylmalate/(R)-2-methylmalate dehydratase large subunit: leuC (DNR44_003030); 3-isopropylmalate/(R)-2-methylmalate dehydratase small subunit: leuD (DNR44_003025). Then: (2R,3S)-3-Isopropylmalate <=> 2-Isopropylmaleate + H2O (R04001, EC 4.2.1.33). Catalysed by 3-isopropylmalate/(R)-2-methylmalate dehydratase large subunit: leuC; 3-isopropylmalate/(R)-2-methylmalate dehydratase small subunit: leuD.
3. (2R,3S)-3-Isopropylmalate => 4-Methyl-2-oxopentanoate. (2R,3S)-3-Isopropylmalate + NAD+ <=> (2S)-2-Isopropyl-3-oxosuccinate + NADH + H+ (R04426, EC 1.1.1.85). Catalysed by 3-isopropylmalate dehydrogenase: leuB (DNR44_003035). Then: 4-Methyl-2-oxopentanoate + CO2 <=> (2S)-2-Isopropyl-3-oxosuccinate (R01652). Non-enzymatic.

dTDP-L-Rha biosynthesis, Glc-1P => dTDP-L-Rha (module M00793, complete in this genome)
1. D-Glucose 1-phosphate <=> dTDP-glucose. dTTP + D-Glucose 1-phosphate <=> Diphosphate + dTDP-glucose (R02328, EC 2.7.7.24). Catalysed by glucose-1-phosphate thymidylyltransferase: rfbA (DNR44_008010).
2. dTDP-glucose <=> dTDP-4-oxo-6-deoxy-D-glucose. dTDP-glucose <=> dTDP-4-oxo-6-deoxy-D-glucose + H2O (R06513, EC 4.2.1.46). Catalysed by dTDP-glucose 4,6-dehydratase: rfbB (DNR44_008025).
3. dTDP-4-oxo-6-deoxy-D-glucose <=> dTDP-4-dehydro-beta-L-rhamnose (R06514, EC 5.1.3.13). Catalysed by dTDP-4-dehydrorhamnose 3,5-epimerase: rfbC (DNR44_008015).
4. dTDP-4-dehydro-beta-L-rhamnose <=> dTDP-L-rhamnose. dTDP-L-rhamnose + NADP+ <=> dTDP-4-dehydro-beta-L-rhamnose + NADPH + H+ (R02777, EC 1.1.1.133). Catalysed by dTDP-4-dehydrorhamnose reductase: rfbD (DNR44_008020).

C10-C20 isoprenoid biosynthesis, bacteria (module M00364, complete in this genome)
1. Dimethylallyl diphosphate + Isopentenyl diphosphate <=> Geranyl diphosphate. Dimethylallyl diphosphate + Isopentenyl diphosphate <=> Diphosphate + Geranyl diphosphate (R01658, EC 2.5.1.1). Catalysed by geranylgeranyl diphosphate synthase, type II: DNR44_012780.
2. Geranyl diphosphate + Isopentenyl diphosphate <=> trans,trans-Farnesyl diphosphate. Geranyl diphosphate + Isopentenyl diphosphate <=> Diphosphate + trans,trans-Farnesyl diphosphate (R02003, EC 2.5.1.10). Catalysed by geranylgeranyl diphosphate synthase, type II: DNR44_012780.
3. trans,trans-Farnesyl diphosphate + Isopentenyl diphosphate <=> Geranylgeranyl diphosphate. trans,trans-Farnesyl diphosphate + Isopentenyl diphosphate <=> Diphosphate + Geranylgeranyl diphosphate (R02061, EC 2.5.1.29). Catalysed by geranylgeranyl diphosphate synthase, type II: DNR44_012780.

Cysteine biosynthesis, serine => cysteine (module M00021, complete in this genome)
1. L-Serine <=> O-Acetyl-L-serine. L-Serine + Acetyl-CoA <=> O-Acetyl-L-serine + CoA (R00586, EC 2.3.1.30). Catalysed by serine O-acetyltransferase: cysE (DNR44_003160).
2. O-Acetyl-L-serine + Hydrogen sulfide <=> L-Cysteine. O-Acetyl-L-serine + Hydrogen sulfide <=> L-Cysteine + Acetate (R00897, EC 2.5.1.47). Catalysed by cysteine synthase: cysK (DNR44_003320), cysK (DNR44_016310).

Heme biosynthesis, plants and bacteria, glutamate => heme (module M00121, partly present)
1. L-Glutamate <=> L-Glutamyl-tRNA(Glu). Reaction R05578.
2. L-Glutamyl-tRNA(Glu) <=> (S)-4-Amino-5-oxopentanoate. L-Glutamyl-tRNA(Glu) + NADPH + H+ <=> (S)-4-Amino-5-oxopentanoate + tRNA(Glu) + NADP+ (R04109, EC 1.2.1.70). Catalysed by glutamyl-tRNA reductase: DNR44_013635.
3. (S)-4-Amino-5-oxopentanoate <=> 5-Aminolevulinate. 5-Aminolevulinate <=> (S)-4-Amino-5-oxopentanoate (R02272, EC 5.4.3.8). Catalysed by glutamate-1-semialdehyde 2,1-aminomutase: hemL (DNR44_013610), DNR44_015715.
4. 5-Aminolevulinate <=> Porphobilinogen. 2 5-Aminolevulinate <=> Porphobilinogen + 2 H2O (R00036, EC 4.2.1.24). Catalysed by porphobilinogen synthase: hemB (DNR44_013615).
5. Porphobilinogen <=> Hydroxymethylbilane. 4 Porphobilinogen + H2O <=> Hydroxymethylbilane + 4 Ammonia (R00084, EC 2.5.1.61). Catalysed by hydroxymethylbilane synthase: hemC (DNR44_013625).
6. Hydroxymethylbilane <=> Uroporphyrinogen III. Hydroxymethylbilane <=> Uroporphyrinogen III + H2O (R03165, EC 4.2.1.75). Catalysed by uroporphyrinogen-III synthase: DNR44_013620.
7. Uroporphyrinogen III <=> Coproporphyrinogen III. Uroporphyrinogen III <=> Coproporphyrinogen III + 4 CO2 (R03197, EC 4.1.1.37). Catalysed by uroporphyrinogen decarboxylase: hemE (DNR44_015315).
8. Coproporphyrinogen III <=> Protoporphyrinogen IX. Coproporphyrinogen III + 2 S-Adenosyl-L-methionine <=> Protoporphyrinogen IX + 2 CO2 + 2 L-Methionine + 2 5'-Deoxyadenosine (R06895, EC 1.3.98.3). Catalysed by oxygen-independent coproporphyrinogen III oxidase: DNR44_013165.
9. Protoporphyrinogen IX <=> Protoporphyrin. Protoporphyrinogen IX + 3 Oxygen <=> Protoporphyrin + 3 Hydrogen peroxide (R03222, EC 1.3.3.4). Catalysed by protoporphyrinogen/coproporphyrinogen III oxidase: DNR44_002005.
10. Protoporphyrin <=> Heme. Protoporphyrin + Fe2+ <=> Heme + 2 H+ (R00310, EC 4.98.1.1). Catalysed by protoporphyrin/coproporphyrin ferrochelatase: hemH (DNR44_015310).

Lysine biosynthesis, DAP aminotransferase pathway, aspartate => lysine (module M00527, partly present)
1. L-Aspartate <=> 4-Phospho-L-aspartate. Reaction R00480 (DNR44_008215, DNR44_013855), as in step 1 of module M00018.
2. 4-Phospho-L-aspartate <=> L-Aspartate 4-semialdehyde. Reaction R02291 (DNR44_010645), as in step 2 of module M00018.
3. L-Aspartate 4-semialdehyde <=> (2S,4S)-4-Hydroxy-2,3,4,5-tetrahydrodipicolinate. L-Aspartate 4-semialdehyde + Pyruvate <=> (2S,4S)-4-Hydroxy-2,3,4,5-tetrahydrodipicolinate + H2O (R10147, EC 4.3.3.7). Catalysed by 4-hydroxy-tetrahydrodipicolinate synthase: DNR44_005620, dapA (DNR44_006140).
4. (2S,4S)-4-Hydroxy-2,3,4,5-tetrahydrodipicolinate <=> 2,3,4,5-Tetrahydrodipicolinate. 2,3,4,5-Tetrahydrodipicolinate + NAD+ + H2O <=> (2S,4S)-4-Hydroxy-2,3,4,5-tetrahydrodipicolinate + NADH + H+ (R04198, EC 1.17.1.8). Catalysed by 4-hydroxy-tetrahydrodipicolinate reductase: DNR44_011190. Alternatively: 2,3,4,5-Tetrahydrodipicolinate + NADP+ + H2O <=> (2S,4S)-4-Hydroxy-2,3,4,5-tetrahydrodipicolinate + NADPH + H+ (R04199, EC 1.17.1.8). Catalysed by 4-hydroxy-tetrahydrodipicolinate reductase: DNR44_011190.
5. 2,3,4,5-Tetrahydrodipicolinate <=> LL-2,6-Diaminoheptanedioate. Reaction R07613.
6. LL-2,6-Diaminoheptanedioate <=> meso-2,6-Diaminoheptanedioate (R02735, EC 5.1.1.7). Catalysed by diaminopimelate epimerase: dapF (DNR44_011540).
7. meso-2,6-Diaminoheptanedioate <=> L-Lysine. meso-2,6-Diaminoheptanedioate <=> L-Lysine + CO2 (R00451, EC 4.1.1.20). Catalysed by diaminopimelate decarboxylase: lysA (DNR44_010925).

Ornithine-ammonia cycle (module M00978, partly present)
1. Ammonia <=> L-Glutamine. ATP + L-Glutamate + Ammonia <=> ADP + Orthophosphate + L-Glutamine (R00253, EC 6.3.1.2). Catalysed by glutamine synthetase: glnA (DNR44_010800).
2. L-Glutamine <=> Carbamoyl phosphate. 2 ATP + L-Glutamine + HCO3- + H2O <=> 2 ADP + Orthophosphate + L-Glutamate + Carbamoyl phosphate (R00575, EC 6.3.5.5). Catalysed by carbamoyl-phosphate synthase large subunit: carB (DNR44_003375), carB (DNR44_009905); carbamoyl-phosphate synthase small subunit: DNR44_003370, carA (DNR44_009900).
3. Carbamoyl phosphate <=> L-Citrulline. Carbamoyl phosphate + L-Ornithine <=> Orthophosphate + L-Citrulline (R01398, EC 2.1.3.3). Catalysed by ornithine carbamoyltransferase: argF (DNR44_003380).
4. L-Citrulline <=> N-(L-Arginino)succinate. ATP + L-Citrulline + L-Aspartate <=> AMP + Diphosphate + N-(L-Arginino)succinate (R01954, EC 6.3.4.5). Catalysed by argininosuccinate synthase: DNR44_012625.
5. N-(L-Arginino)succinate <=> L-Arginine. N-(L-Arginino)succinate <=> Fumarate + L-Arginine (R01086, EC 4.3.2.1). Catalysed by argininosuccinate lyase: argH (DNR44_012620).
6. L-Arginine <=> CO2 + Ammonia. Reaction R13308.

Phenylalanine biosynthesis, chorismate => phenylpyruvate => phenylalanine (module M00024, partly present)
1. Chorismate <=> Prephenate (R01715, EC 5.4.99.5). Catalysed by chorismate mutase: aroH (DNR44_011125); chorismate mutase: DNR44_013435; 3-deoxy-7-phosphoheptulonate synthase / chorismate mutase: aroF.
2. Prephenate <=> Phenylpyruvate. Prephenate <=> Phenylpyruvate + H2O + CO2 (R01373, EC 4.2.1.51). Catalysed by prephenate dehydratase: pheA (DNR44_013430).
3. Phenylpyruvate <=> L-Phenylalanine. L-Phenylalanine + 2-Oxoglutarate <=> Phenylpyruvate + L-Glutamate (R00694, EC 2.6.1.1, 2.6.1.9). Catalysed by aspartate aminotransferase: DNR44_011240; histidinol-phosphate aminotransferase: DNR44_002090.

Trehalose biosynthesis, D-glucose-1P => trehalose (module M00565, partly present)
1. D-Glucose 1-phosphate <=> ADP-glucose. ATP + D-Glucose 1-phosphate <=> Diphosphate + ADP-glucose (R00948, EC 2.7.7.27). Catalysed by glucose-1-phosphate adenylyltransferase: DNR44_001900, DNR44_001905.
2. ADP-glucose <=> Amylose. ADP-glucose + Amylose <=> ADP + Amylose (R02421, EC 2.4.1.21). Catalysed by starch synthase: glgA (DNR44_001895).
3. Amylose <=> Starch (R02110, EC 2.4.1.18). Catalysed by 1,4-alpha-glucan branching enzyme: glgB (DNR44_001910).
4. Starch <=> Maltodextrin. Reaction R11261.
5. Maltodextrin <=> 1-alpha-D-[(1->4)-alpha-D-Glucosyl](n-1)-alpha-D-glucopyranoside. Reaction R01824.
6. 1-alpha-D-[(1->4)-alpha-D-Glucosyl](n-1)-alpha-D-glucopyranoside <=> alpha,alpha-Trehalose. Reaction R11256.

Further reactions
- trans,trans-Farnesyl diphosphate <=> Presqualene diphosphate. 2 trans,trans-Farnesyl diphosphate <=> Diphosphate + Presqualene diphosphate (R00702, EC 2.5.1.21, 2.5.1.96). Catalysed by farnesyl-diphosphate farnesyltransferase: DNR44_000875; 4,4'-diapophytoene synthase: DNR44_006395.
- Presqualene diphosphate <=> Squalene. Presqualene diphosphate + NADPH + H+ <=> Diphosphate + Squalene + NADP+ (R02872, EC 2.5.1.21). Catalysed by farnesyl-diphosphate farnesyltransferase: DNR44_000875.
- 3-Oxo-OPC8-CoA <=> OPC6-CoA. OPC6-CoA + Acetyl-CoA <=> CoA + 3-Oxo-OPC8-CoA (R07891, EC 2.3.1.16). Catalysed by acetyl-CoA acyltransferase: DNR44_001095, DNR44_014990.
- 3-Oxo-OPC6-CoA <=> OPC4-CoA. OPC4-CoA + Acetyl-CoA <=> CoA + 3-Oxo-OPC6-CoA (R07895, EC 2.3.1.16). Catalysed by acetyl-CoA acyltransferase: DNR44_001095, DNR44_014990.
- 3-Oxo-OPC4-CoA <=> (+)-7-Isojasmonic acid CoA. (+)-7-Isojasmonic acid CoA + Acetyl-CoA <=> CoA + 3-Oxo-OPC4-CoA (R07899, EC 2.3.1.16). Catalysed by acetyl-CoA acyltransferase: DNR44_001095, DNR44_014990.
- 15-cis-Phytoene <=> all-trans-Phytofluene. 15-cis-Phytoene + Acceptor <=> all-trans-Phytofluene + Reduced acceptor (R09692, EC 1.3.99.28, 1.3.99.29, 1.3.99.31). Catalysed by phytoene desaturase: crtI (DNR44_006390).
- all-trans-Phytofluene <=> all-trans-zeta-Carotene. all-trans-Phytofluene + Acceptor <=> all-trans-zeta-Carotene + Reduced acceptor (R04787, EC 1.3.99.28, 1.3.99.29, 1.3.99.31). Catalysed by phytoene desaturase: crtI.
- all-trans-zeta-Carotene <=> all-trans-Neurosporene. all-trans-zeta-Carotene + Reduced acceptor + Oxygen <=> all-trans-Neurosporene + 2 H2O + Acceptor (R04798, EC 1.3.99.26, 1.3.99.28, 1.3.99.31). Catalysed by phytoene desaturase: crtI.
- all-trans-Neurosporene <=> Lycopene. all-trans-Neurosporene + Reduced acceptor + Oxygen <=> Lycopene + Acceptor + 2 H2O (R04800, EC 1.3.99.26, 1.3.99.31). Catalysed by phytoene desaturase: crtI.
- Acetyl-CoA <=> Acetoacetyl-CoA. 2 Acetyl-CoA <=> CoA + Acetoacetyl-CoA (R00238, EC 2.3.1.16, 2.3.1.9). Catalysed by acetyl-CoA C-acetyltransferase: DNR44_007545, DNR44_010875; acetyl-CoA acyltransferase: DNR44_001095, DNR44_014990.
- (5S,6S)-6-Amino-5-hydroxycyclohexa-1,3-diene-1-carboxylate <=> (1R,6S)-6-Amino-5-oxocyclohex-2-ene-1-carboxylate (R09707, EC 5.3.3.17). Catalysed by trans-2,3-dihydro-3-hydroxyanthranilate isomerase: DNR44_013670.
- 2-Phosphoglycolate <=> Glycolate. 2-Phosphoglycolate + H2O <=> Glycolate + Orthophosphate (R01334, EC 3.1.3.18). Catalysed by phosphoglycolate phosphatase: DNR44_004435, DNR44_010155, DNR44_012030.
- Hydrogen peroxide <=> Oxygen. 2 Hydrogen peroxide <=> Oxygen + 2 H2O (R00009, EC 1.11.1.6). Catalysed by catalase: DNR44_001790, DNR44_002000, DNR44_006280, DNR44_006965.
- Glyoxylate + L-Glutamate <=> 2-Oxoglutarate + Glycine. Glycine + 2-Oxoglutarate <=> Glyoxylate + L-Glutamate (R00372, EC 2.6.1.-). Catalysed by 2-aminoadipate transaminase: DNR44_010255.
- Glycine <=> L-Serine. 5,10-Methylenetetrahydrofolate + Glycine + H2O <=> Tetrahydrofolate + L-Serine (R00945, EC 2.1.2.1). Catalysed by glycine hydroxymethyltransferase: DNR44_007660.
- Hydroxypyruvate <=> D-Glycerate. D-Glycerate + NAD+ <=> Hydroxypyruvate + NADH + H+ (R01388, EC 1.1.1.26, 1.1.1.81). Catalysed by glyoxylate reductase: DNR44_007140; glyoxylate/hydroxypyruvate/2-ketogluconate reductase: DNR44_005705.
- Hydroxypyruvate <=> D-Glycerate. D-Glycerate + NADP+ <=> Hydroxypyruvate + NADPH + H+ (R01392, EC 1.1.1.79, 1.1.1.81). Catalysed by glyoxylate/hydroxypyruvate/2-ketogluconate reductase: DNR44_005705.
- Glycine <=> Ammonia. Glycine + Tetrahydrofolate + NAD+ <=> 5,10-Methylenetetrahydrofolate + Ammonia + CO2 + NADH + H+ (R01221, EC 1.4.1.27). Catalysed by glycine cleavage system P protein (glycine dehydrogenase) subunit 1: DNR44_012855; glycine cleavage system P protein (glycine dehydrogenase) subunit 2: DNR44_012850; dihydrolipoyl dehydrogenase: lpdA (DNR44_009545), lpdA (DNR44_012720); glycine cleavage system T protein (aminomethyltransferase): gcvT (DNR44_012860); glycine cleavage system H protein: gcvH (DNR44_014975).
- 2-Methoxy-6-all-trans-polyprenyl-1,4-benzoquinol <=> 5-Methoxy-2-methyl-3-(all-trans-polyprenyl)benzene-1,4-diol. S-Adenosyl-L-methionine + 2-Methoxy-6-all-trans-polyprenyl-1,4-benzoquinol <=> S-Adenosyl-L-homocysteine + 5-Methoxy-2-methyl-3-(all-trans-polyprenyl)benzene-1,4-diol (R09737, EC 2.1.1.201). Catalysed by demethylmenaquinone methyltransferase / 2-methoxy-6-polyprenyl-1,4-benzoquinol methylase: DNR44_011100.
- L-Galactose <=> L-Galactono-1,4-lactone. L-Galactose + NAD+ <=> L-Galactono-1,4-lactone + NADH + H+ (R07675, EC 1.1.1.122). Catalysed by D-threo-aldose 1-dehydrogenase: DNR44_017060.
- Indoleglycerol phosphate <=> Indole. Indoleglycerol phosphate <=> Indole + D-Glyceraldehyde 3-phosphate (R02340, EC 4.2.1.20). Catalysed by tryptophan synthase alpha chain: DNR44_001065; tryptophan synthase beta chain: trpB.
- L-Methionine <=> S-Adenosyl-L-methionine. Orthophosphate + Diphosphate + S-Adenosyl-L-methionine <=> ATP + L-Methionine + H2O (R00177, EC 2.5.1.6). Catalysed by S-adenosylmethionine synthetase: DNR44_014475.
- Fe-coproporphyrin III <=> Heme. Fe-coproporphyrin III + 2 Hydrogen peroxide <=> Heme + 2 CO2 + 4 H2O (R11522, EC 1.3.98.5). Catalysed by hydrogen peroxide-dependent heme synthase: DNR44_007425.
- L-Arogenate <=> L-Phenylalanine. L-Arogenate <=> L-Phenylalanine + H2O + CO2 (R00691, EC 4.2.1.51). Catalysed by prephenate dehydratase: pheA.
- Presqualene diphosphate <=> 4,4'-Diapophytoene. Presqualene diphosphate <=> 4,4'-Diapophytoene + Diphosphate (R09793, EC 2.5.1.96). Catalysed by 4,4'-diapophytoene synthase: DNR44_006395.
- 4,4'-Diapophytoene <=> 4,4'-Diaponeurosporene. 4,4'-Diapophytoene + 3 FAD <=> 4,4'-Diaponeurosporene + 3 FADH2 (R07653, EC 1.3.8.2). Catalysed by 4,4'-diapophytoene desaturase: crtI (DNR44_006385).
- trans,trans-Farnesyl diphosphate <=> di-trans,poly-cis-Undecaprenyl diphosphate. trans,trans-Farnesyl diphosphate + 8 Isopentenyl diphosphate <=> di-trans,poly-cis-Undecaprenyl diphosphate + 8 Diphosphate (R06447, EC 2.5.1.31). Catalysed by undecaprenyl diphosphate synthase: DNR44_010555.
- trans,trans-Farnesyl diphosphate <=> all-trans-Heptaprenyl diphosphate. trans,trans-Farnesyl diphosphate + 4 Isopentenyl diphosphate <=> all-trans-Heptaprenyl diphosphate + 4 Diphosphate (R09247, EC 2.5.1.30). Catalysed by heptaprenyl diphosphate synthase component 1: DNR44_011095; heptaprenyl diphosphate synthase component 2: hepT (DNR44_011105).
- Acyl-carrier protein + Malonyl-CoA <=> Malonyl-[acyl-carrier protein]. Malonyl-CoA + Acyl-carrier protein <=> CoA + Malonyl-[acyl-carrier protein] (R01626, EC 2.3.1.39). Catalysed by [acyl-carrier-protein] S-malonyltransferase: fabD (DNR44_010410).
